One subsystem of AGORA2 Capnocytophaga sp oral taxon 412 str F0487, a genome-scale metabolic model of Capnocytophaga sp oral taxon 412 str F0487, version 2.01: 12 reactions and 14 genes.

1. aspartate kinase, irreversible
   L-aspartate + ATP => 4-Phospho-L-aspartate + ADP  (cytosol)
   Genes: HMPREF1321_RS07405 or HMPREF1321_RS05120 or HMPREF1321_RS07395

2. aspartate-semialdehyde dehydrogenase, EC 1.2.1.11
   L-Aspartate 4-semialdehyde + NADP+ + phosphate <=> 4-Phospho-L-aspartate + H+ + NADPH  (cytosol)
   Genes: HMPREF1321_RS01530

3. glycine cleavage complex, EC 2.1.2.10
   S-Aminomethyldihydrolipoylprotein + 5,6,7,8-Tetrahydrofolate => Dihydrolipolprotein + 5,10-Methylenetetrahydrofolate + Ammonium  (cytosol)
   Genes: unknown gene and HMPREF1321_RS01625

4. glycine-cleavage complex, EC 1.8.1.4
   Dihydrolipolprotein + NAD+ => H+ + Lipoylprotein + NADH  (cytosol)
   Genes: HMPREF1321_RS03180 or (HMPREF1321_RS01625 and unknown genes and HMPREF1321_RS01625 and unknown gene)

5. Glycine Hydroxymethyltransferase, Reversible, EC 2.1.2.1
   L-serine + 5,6,7,8-Tetrahydrofolate <=> Glycine + H2O + 5,10-Methylenetetrahydrofolate  (cytosol)
   Genes: HMPREF1321_RS06795

6. glycine C-acetyltransferase, EC 2.3.1.29
   Acetyl-CoA + Glycine <=> L-2-amino-3-oxobutanoic acid + CoA  (cytosol)
   Genes: HMPREF1321_RS00490

7. Threonine Aldolase, EC 4.1.2.5
   L-threonine <=> Acetaldehyde + Glycine  (cytosol)
   Genes: HMPREF1321_RS00940

8. homoserine dehydrogenase (NADH), EC 1.1.1.3
   L-homoserine + NAD+ <=> L-Aspartate 4-semialdehyde + H+ + NADH  (cytosol)
   Genes: HMPREF1321_RS07405 or HMPREF1321_RS07395

9. homoserine dehydrogenase (NADPH), EC 1.1.1.3
   L-homoserine + NADP+ <=> L-Aspartate 4-semialdehyde + H+ + NADPH  (cytosol)
   Genes: HMPREF1321_RS07395 or HMPREF1321_RS07405

10. 3-Phospho-D-glycerateNAD+ 2-oxidoreductase, EC 1.1.1.95
   3-Phospho-D-glycerate + NAD+ <=> 3-phosphonatooxypyruvate(3-) + H+ + NADH  (cytosol)
   Genes: HMPREF1321_RS04810 or HMPREF1321_RS04345 or HMPREF1321_RS02035

11. Phosphoserine Transaminase, EC 2.6.1.52
   3-phosphonatooxypyruvate(3-) + L-glutamate => 2-Oxoglutarate + O-Phospho-L-serine  (cytosol)
   Genes: HMPREF1321_RS04805

12. L-Threonine Deaminase, EC 4.3.1.19
   L-threonine => 2-Oxobutanoate + Ammonium  (cytosol)
   Genes: HMPREF1321_RS03995

Genes: HMPREF1321_RS01530, HMPREF1321_RS07405, HMPREF1321_RS05120, HMPREF1321_RS07395, HMPREF1321_RS01625, HMPREF1321_RS03180, HMPREF1321_RS06795, HMPREF1321_RS00490, HMPREF1321_RS04810, HMPREF1321_RS04345, HMPREF1321_RS02035, HMPREF1321_RS04805, HMPREF1321_RS00940, HMPREF1321_RS03995

Subsystem: Glycine, serine, alanine, and threonine metabolism